One subsystem of Genome-scale model of Yarrowia lipolytica W29 (yhong075-sketch/iyali26_gem), a genome-scale metabolic model of Yarrowia lipolytica: 41 reactions and 21 genes.

- oleoyl-CoA + episterol ⇌ CoA + episteryl oleate in the endosomal membrane. acyl-CoA:sterol acyltransferase (oleoyl-CoA:episterol), ER membrane (EC 2.3.1.26), encoded by YALI1_F09747g. Rhea 41480, 41481; MetaNetX MNXR168010.
- oleoyl-CoA + ergosterol ⇌ CoA + ergosteryl oleate in the endosomal membrane. acyl-CoA:sterol acyltransferase (oleoyl-CoA:ergosterol), ER membrane (EC 2.3.1.26), encoded by YALI1_F09747g.
- oleoyl-CoA + fecosterol ⇌ CoA + fecosteryl oleate in the endosomal membrane. acyl-CoA:sterol acyltransferase (oleoyl-CoA:fecosterol), ER membrane (EC 2.3.1.26), encoded by YALI1_F09747g.
- oleoyl-CoA + lanosterol ⇌ CoA + lanosteryl oleate in the endosomal membrane. acyl-CoA:sterol acyltransferase (oleoyl-CoA:lanosterol), ER membrane (EC 2.3.1.26), encoded by YALI1_F09747g. MetaNetX MNXR119159.
- oleoyl-CoA + zymosterol ⇌ CoA + zymosteryl oleate in the endosomal membrane. acyl-CoA:sterol acyltransferase (oleoyl-CoA:zymosterol), ER membrane (EC 2.3.1.26), encoded by YALI1_F09747g. Rhea 41476, 41477; MetaNetX MNXR168009.
- episterol + palmitoleoyl-CoA ⇌ CoA + episteryl palmitoleate in the endosomal membrane. acyl-CoA:sterol acyltransferase (palmitoleoyl-CoA:episterol), ER membrane (EC 2.3.1.26), encoded by YALI1_F09747g. Rhea 41480, 41481; MetaNetX MNXR168010.
- ergosterol + palmitoleoyl-CoA ⇌ CoA + ergosteryl palmitoleate in the endosomal membrane. acyl-CoA:sterol acyltransferase (palmitoleoyl-CoA:ergosterol), ER membrane (EC 2.3.1.26), encoded by YALI1_F09747g.
- fecosterol + palmitoleoyl-CoA ⇌ CoA + fecosteryl palmitoleate in the endosomal membrane. acyl-CoA:sterol acyltransferase (palmitoleoyl-CoA:fecosterol), ER membrane (EC 2.3.1.26), encoded by YALI1_F09747g.
- lanosterol + palmitoleoyl-CoA ⇌ CoA + lanosteryl palmitoleate in the endosomal membrane. acyl-CoA:sterol acyltransferase (palmitoleoyl-CoA:lanosterol), ER membrane (EC 2.3.1.26), encoded by YALI1_F09747g. MetaNetX MNXR119159.
- zymosterol + palmitoleoyl-CoA ⇌ CoA + zymosteryl palmitoleate in the endosomal membrane. acyl-CoA:sterol acyltransferase (palmitoleoyl-CoA:zymosterol), ER membrane (EC 2.3.1.26), encoded by YALI1_F09747g. Rhea 41476, 41477; MetaNetX MNXR168009.
- H+_p+1 + NADPH + ergosta-5,7,22,24(28)-tetraen-3beta-ol → NADP(+)_C21H28N7O17P3 + ergosterol in the endoplasmic reticulum. C-s24 sterol reductase (EC 1.3.1.71), encoded by YALI1_D24361g. Rhea 18501, 18502; KEGG R05641; MetaNetX MNXR96407.
- (S)-2,3-epoxysqualene → lanosterol in the cytoplasm. lanosterol synthase (EC 5.4.99.7, 5.4.99.-), encoded by YALI1_F06787g. Rhea 14621, 14622; KEGG R03199; MetaNetX MNXR145451.
- 3 H+_p+1 + 3 NADPH + 3 oxygen + lanosterol → 4 H2O + formate + 3 NADP(+)_C21H28N7O17P3 + 4,4-dimethyl-5alpha-cholesta-8,14,24-trien-3beta-ol in the cytoplasm. cytochrome P450 lanosterol 14-alpha-demethylase (NADP) (EC 1.14.13.70, 1.14.14.154, 1.6.2.2, 1.6.2.4), encoded by YALI1_D05474g and YALI1_B07094g and (COBRAProtein214 or COBRAProtein213) and YALI1_D15063g. MetaNetX MNXR145449.
- H+_p+1 + NADPH + 4,4-dimethyl-5alpha-cholesta-8,14,24-trien-3beta-ol → NADP(+)_C21H28N7O17P3 + 14-demethyllanosterol in the cytoplasm. C-14 sterol reductase (EC 1.3.1.70), encoded by COBRAProtein211. Rhea 18561, 18562; KEGG R05639; MetaNetX MNXR149263.
- 3 H+_p+1 + 3 NADPH + 3 oxygen + 14-demethyllanosterol → 4 H2O + 3 NADP(+)_C21H28N7O17P3 + 4beta-methylzymosterol-4alpha-carboxylic acid in the cytoplasm. C-4 sterol methyl oxidase (4,4-dimethylzymosterol) (EC 1.14.13.72), encoded by YALI1_F14958g. MetaNetX MNXR149953.
- NADP(+)_C21H28N7O17P3 + 4beta-methylzymosterol-4alpha-carboxylic acid → H+_p+1 + NADPH + CO2 + 3-dehydro-4-methylzymosterol in the cytoplasm. C-3 sterol dehydrogenase (4-methylzymosterol) (EC 1.1.1.170), encoded by YALI1_C30514g. Rhea 47160, 47161; MetaNetX MNXR95038.
- H+_p+1 + NADPH + oxygen + ergosta-5,7,24(28)-trien-3beta-ol → 2 H2O + NADP(+)_C21H28N7O17P3 + ergosta-5,7,22,24(28)-tetraen-3beta-ol in the cytoplasm. C-22 sterol desaturase (NADP) (EC 1.14.19.41, 1.6.2.2), encoded by (COBRAProtein214 or COBRAProtein213) and YALI1_A18344g and YALI1_D15063g. Rhea 33467, 33468; KEGG R07506; MetaNetX MNXR149950.
- NADP(+)_C21H28N7O17P3 + zymosterol intermediate 1c → H+_p+1 + NADPH + CO2 + zymosterol intermediate 2 in the cytoplasm. C-3 sterol dehydrogenase (EC 1.1.1.170), encoded by YALI1_C30514g.
- H+_p+1 + NADPH + 3-dehydro-4-methylzymosterol → NADP(+)_C21H28N7O17P3 + 4alpha-methylzymosterol in the cytoplasm. C-3 sterol keto reductase (4-methylzymosterol) (EC 1.1.1.270), encoded by COBRAProtein217. MetaNetX MNXR117207.
- H+_p+1 + NADPH + oxygen + 4alpha-methylzymosterol → H2O + NADP(+)_C21H28N7O17P3 + zymosterol intermediate 1a in the cytoplasm. C-4 methyl sterol oxidase (EC 1.14.13.72), encoded by YALI1_F14958g.
- H+_p+1 + NADPH + oxygen + zymosterol intermediate 1a → 2 H2O + NADP(+)_C21H28N7O17P3 + zymosterol intermediate 1b in the cytoplasm. C-4 methyl sterol oxidase (EC 1.14.13.72), encoded by YALI1_F14958g.
- H+_p+1 + NADPH + oxygen + zymosterol intermediate 1b → H2O + NADP(+)_C21H28N7O17P3 + zymosterol intermediate 1c in the cytoplasm. C-4 methyl sterol oxidase (EC 1.14.13.72), encoded by YALI1_F14958g.
- H+_p+1 + NADPH + zymosterol intermediate 2 → NADP(+)_C21H28N7O17P3 + zymosterol in the cytoplasm. C-3 sterol keto reductase (zymosterol) (EC 1.1.1.270), encoded by COBRAProtein217. Rhea 33459, 33460; KEGG R12405; MetaNetX MNXR151379.
- S-adenosyl-L-methionine + zymosterol → S-adenosyl-L-homocysteine + fecosterol + H+_p+1 in the cytoplasm. S-adenosyl-methionine delta-24-sterol-c-methyltransferase (EC 2.1.1.41), encoded by COBRAProtein613. Rhea 21128, 21129; KEGG R04427; MetaNetX MNXR197765.
- H+_p+1 + NADPH + oxygen + episterol → 2 H2O + NADP(+)_C21H28N7O17P3 + ergosta-5,7,24(28)-trien-3beta-ol in the cytoplasm. C-5 sterol desaturase (EC 1.14.21.6), encoded by YALI1_D26496g. MetaNetX MNXR96423.
- 7 H+_p+1 + NADPH + 2 farnesyl diphosphate → NADP(+)_C21H28N7O17P3 + 2 diphosphate + squalene in the cytoplasm. squalene synthase (EC 2.5.1.21), encoded by COBRAProtein627. MetaNetX MNXR197772.
- fecosterol → episterol in the cytoplasm. C-8 sterol isomerase (EC 5.-.-.-), encoded by YALI1_B22375g or YALI1_E38034g. Rhea 33435, 33436; KEGG R07497; MetaNetX MNXR96432.
- oxygen + NADH + squalene → H2O + (S)-2,3-epoxysqualene + NAD in the endoplasmic reticulum. squalene epoxidase (NAD) (EC 1.14.13.132, 1.14.14.17, 1.6.2.2), encoded by YALI1_E18961g and (COBRAProtein214 or COBRAProtein213) and YALI1_D15063g. MetaNetX MNXR104528.
- H+_p+1 + NADPH + oxygen + squalene → NADP(+)_C21H28N7O17P3 + H2O + (S)-2,3-epoxysqualene in the endoplasmic reticulum. squalene epoxidase (NADP) (EC 1.14.13.132, 1.14.14.17), encoded by YALI1_E18961g. MetaNetX MNXR146441.
- ergosteryl palmitoleate + H2O → ergosterol + palmitoleate in the lipid particle. ergosteryl ester hydrolase (16:1), lipid particle, encoded by YALI1_E37982g or COBRAProtein895.
- H2O + ergosteryl oleate → ergosterol + oleate in the lipid particle. ergosteryl ester hydrolase (18:1), lipid particle, encoded by YALI1_E37982g or COBRAProtein895.
- H2O + episteryl palmitoleate → palmitoleate + episterol in the lipid particle. episteryl ester hydrolase (16:1), lipid particle, encoded by COBRAProtein895.
- H2O + episteryl oleate → oleate + episterol in the lipid particle. episteryl ester hydrolase (18:1), lipid particle, encoded by COBRAProtein895.
- H2O + fecosteryl palmitoleate → palmitoleate + fecosterol in the lipid particle. fecosteryl ester hydrolase (16:1), lipid particle, encoded by COBRAProtein895.
- H2O + fecosteryl oleate → oleate + fecosterol in the lipid particle. fecosteryl ester hydrolase (18:1), lipid particle, encoded by COBRAProtein895.
- H2O + lanosteryl palmitoleate → palmitoleate + lanosterol in the lipid particle. lanosteryl ester hydrolase (16:1), lipid particle, encoded by COBRAProtein895.
- H2O + lanosteryl oleate → oleate + lanosterol in the lipid particle. lanosteryl ester hydrolase (18:1), lipid particle, encoded by COBRAProtein895.
- H2O + zymosteryl palmitoleate → palmitoleate + zymosterol in the lipid particle. zymosteryl ester hydrolase (16:1), lipid particle, encoded by COBRAProtein895.
- H2O + zymosteryl oleate → oleate + zymosterol in the lipid particle. zymosteryl ester hydrolase (18:1), lipid particle, encoded by COBRAProtein895.
- H2O + zymosteryl palmitoleate → zymosterol + palmitoleate in the endosome. zymosteryl ester hydrolase (16:1), cell envelope, encoded by COBRAProtein895.
- H2O + zymosteryl oleate → zymosterol + oleate in the endosome. zymosteryl ester hydrolase (18:1), cell envelope, encoded by COBRAProtein895.

Genes: YALI1_F09747g, COBRAProtein211, COBRAProtein214, COBRAProtein213, YALI1_A18344g, YALI1_D15063g, YALI1_C30514g, COBRAProtein217, YALI1_F14958g, YALI1_D26496g, YALI1_B22375g, YALI1_E38034g, YALI1_D24361g, YALI1_D05474g, YALI1_B07094g, YALI1_F06787g, COBRAProtein613, YALI1_E18961g, COBRAProtein627, YALI1_E37982g, COBRAProtein895

Subsystem: Steroid biosynthesis